Model Exported from COBRA Toolbox (emilpaulitz/PCM): MetaCyc:L-serine biosynthesis I
Organism: an organism or community that the file does not name
11 reactions and 6 genes.

1. O-phospho-L-serine phosphohydrolase (R00582), EC 3.1.3.3
   H2O, water + O-Phosphoserine + 4.28153 prot_G00093 -> Orthophosphate + Serine  (chloroplast)
   Genes: ATBur_0_1G27170

2. 3-Phospho-D-glycerate:NAD+ 2-oxidoreductase (R01513_EXP_1), EC 1.1.1.95
   3-Phosphoglycerate + Nicotinamide adenine dinucleotide + 0.103971 prot_G00150 -> Nicotinamide adenine dinucleotide - reduced + H+, proton + 3-Phosphohydroxypyruvate  (chloroplast)
   Genes: ATBur_0_1G26330

3. 3-Phospho-D-glycerate:NAD+ 2-oxidoreductase (reversible) (R01513_REV_EXP_1), EC 1.1.1.95
   Nicotinamide adenine dinucleotide - reduced + H+, proton + 3-Phosphohydroxypyruvate + 0.00622726 prot_G00150 -> 3-Phosphoglycerate + Nicotinamide adenine dinucleotide  (chloroplast)
   Genes: ATBur_0_1G26330

4. 3-Phospho-D-glycerate:NAD+ 2-oxidoreductase (R01513_EXP_2), EC 1.1.1.95
   3-Phosphoglycerate + Nicotinamide adenine dinucleotide + 0.0970602 prot_G00861 -> Nicotinamide adenine dinucleotide - reduced + H+, proton + 3-Phosphohydroxypyruvate  (chloroplast)
   Genes: ATBur_0_3G28710

5. 3-Phospho-D-glycerate:NAD+ 2-oxidoreductase (reversible) (R01513_REV_EXP_2), EC 1.1.1.95
   Nicotinamide adenine dinucleotide - reduced + H+, proton + 3-Phosphohydroxypyruvate + 0.00581336 prot_G00861 -> 3-Phosphoglycerate + Nicotinamide adenine dinucleotide  (chloroplast)
   Genes: ATBur_0_3G28710

6. 3-Phospho-D-glycerate:NAD+ 2-oxidoreductase (R01513_EXP_3), EC 1.1.1.95
   3-Phosphoglycerate + Nicotinamide adenine dinucleotide + 0.0987901 prot_G00957 -> Nicotinamide adenine dinucleotide - reduced + H+, proton + 3-Phosphohydroxypyruvate  (chloroplast)
   Genes: ATBur_0_4G41400

7. 3-Phospho-D-glycerate:NAD+ 2-oxidoreductase (reversible) (R01513_REV_EXP_3), EC 1.1.1.95
   Nicotinamide adenine dinucleotide - reduced + H+, proton + 3-Phosphohydroxypyruvate + 0.00591697 prot_G00957 -> 3-Phosphoglycerate + Nicotinamide adenine dinucleotide  (chloroplast)
   Genes: ATBur_0_4G41400

8. 3-Phosphoserine:2-oxoglutarate aminotransferase (reversible) (R04173_REV_EXP_1), EC 2.6.1.52
   Glutamate + 3-Phosphohydroxypyruvate + 0.749197 prot_G00596 -> alpha-Ketoglutarate, 2-Oxoglutarate + O-Phosphoserine  (chloroplast)
   Genes: ATBur_0_2G17510

9. 3-Phosphoserine:2-oxoglutarate aminotransferase (R04173_EXP_1), EC 2.6.1.52
   alpha-Ketoglutarate, 2-Oxoglutarate + O-Phosphoserine + 0.749197 prot_G00596 -> Glutamate + 3-Phosphohydroxypyruvate  (chloroplast)
   Genes: ATBur_0_2G17510

10. 3-Phosphoserine:2-oxoglutarate aminotransferase (reversible) (R04173_REV_EXP_2), EC 2.6.1.52
   Glutamate + 3-Phosphohydroxypyruvate + 0.757722 prot_G01031 -> alpha-Ketoglutarate, 2-Oxoglutarate + O-Phosphoserine  (chloroplast)
   Genes: ATBur_0_4G42820

11. 3-Phosphoserine:2-oxoglutarate aminotransferase (R04173_EXP_2), EC 2.6.1.52
   alpha-Ketoglutarate, 2-Oxoglutarate + O-Phosphoserine + 0.757722 prot_G01031 -> Glutamate + 3-Phosphohydroxypyruvate  (chloroplast)
   Genes: ATBur_0_4G42820